Organism: Saccharomyces cerevisiae S288C
Source: YMDB

Reactions of these enzymes among the pathway's metabolites
1. PA(14:1(11Z)/14:1(11Z)) + Hydrogen Ion + Cytidine triphosphate => Pyrophosphate + CDP-DG(14:1(11Z)/14:1(11Z)); enzyme: Phosphatidate cytidylyltransferase (CDS1), Phosphatidate cytidylyltransferase, mitochondrial (TAM41)
2. CDP-DG(14:1(11Z)/14:1(11Z)) + Glycerol 3-phosphate => PGP(16:0/16:0) + Hydrogen Ion + Cytidine monophosphate; enzyme: CDP-diacylglycerol--glycerol-3-phosphate 3-phosphatidyltransferase (PGS1)
3. PGP(16:0/16:0) + water => phosphate + PG(16:0/16:0); enzyme: Phosphatidylglycerophosphatase GEP4, mitochondrial (GEP4)
4. PG(16:0/16:0) + CDP-DG(18:1(11Z)/26:1(11Z)) => Cytidine monophosphate + Hydrogen Ion + CL(14:1(11Z)/14:1(11Z)/18:1(11Z)/26:1(11Z)); enzyme: Cardiolipin synthase (CRD1)
5. CL(14:1(11Z)/14:1(11Z)/18:1(11Z)/26:1(11Z)) => 1-MLCL(0:0/16:0/16:0/16:0); enzyme: Cld1p (N1P9W4)
6. 2-MLCL(16:0/16:0/16:0/0:0) => CL(14:1(11Z)/14:1(11Z)/18:1(11Z)/26:1(11Z)); enzyme: Taz1p (N1NWI7)

Proteins
Probable 1-acyl-sn-glycerol-3-phosphate acyltransferase (SLC1, YDL052C, P33333); Glycerol-3-phosphate O-acyltransferase 1 (GPT1, YBL011W, P32784); Glycerol-3-phosphate O-acyltransferase 2 (GPT2, YKR067W, P36148); Lysophospholipid acyltransferase (ALE1, YOR175C, Q08548); CDP-diacylglycerol--glycerol-3-phosphate 3-phosphatidyltransferase (PGS1, YCL004W, P25578); Phosphatidate cytidylyltransferase (CDS1, YBR029C, P38221); Cardiolipin synthase (CRD1, YDL142C, Q07560); Lipase 5 (TGL5, YOR081C, Q12043); Lipase 4 (TGL4, YKR089C, P36165); Phosphatidylglycerophosphatase GEP4, mitochondrial (GEP4, YHR100C, P38812); Taz1p (N1NWI7); Cld1p (N1P9W4); Mitochondrial distribution and morphology protein 35 (MDM35, YKL053C-A, O60200); Mitochondrial distribution and morphology protein 10 (MDM10, YAL010C, P18409); Maintenance of mitochondrial morphology protein 1 (MMM1, YLL006W, P41800); Mitochondrial distribution and morphology protein 34 (MDM34, YGL219C, P53083); Phosphatidate cytidylyltransferase, mitochondrial (TAM41, YGR046W, P53230); Protein UPS1, mitochondrial (UPS1, YLR193C, Q05776); Lysophosphatidic acid:oleoyl-CoA acyltransferase 1 (LOA1, YPR139C, Q06508); Mitochondrial distribution and morphology protein 12 (MDM12, YOL009C, Q92328)

Metabolites
Coenzyme A; Glycerol 3-phosphate; Pyrophosphate; LPA(16:0/0:0); Cytidine triphosphate; Palmityl-CoA; Dihydroxyacetone phosphate; Cytidine monophosphate; NADPH; NADP; hexadec-2-enoyl-CoA; palmitoyl-CoA; hydron; water; phosphate; PA(16:0/16:1(9Z)); CL(14:1(11Z)/14:1(11Z)/18:1(11Z)/26:1(11Z)); 1-MLCL(0:0/16:0/16:0/16:0); 2-MLCL(16:0/16:0/16:0/0:0); CDP-DG(14:1(11Z)/14:1(11Z)); CDP-DG(18:1(11Z)/26:1(11Z)); PA(14:1(11Z)/14:1(11Z)); PGP(16:0/16:0); PG(16:0/16:0); Glycerone phosphate

Pathway: Cardiolipin Biosynthesis CL(14:1(11Z)/14:1(11Z)/18:1(11Z)/26:1(11Z)) (PW009468)